Pathway: Microbial metabolism in diverse environments - Bacillus subtilis subsp. spizizenii W23 (part 1 of 2)
KEGG pathway bss01120
Organism: Bacillus subtilis subsp. spizizenii W23 (Prokaryotes > Bacteria > Bacilli > Bacillus)
The steps and any description are KEGG's general ones. This genome's genes are matched to them by orthology.
Class: Pathway map

[Pentose phosphate pathway (Pentose phosphate cycle) (module M00004, complete in this genome)]
Step 1: beta-D-Glucose 6-phosphate <=> D-Glucono-1,5-lactone 6-phosphate. beta-D-Glucose 6-phosphate + NADP+ <=> D-Glucono-1,5-lactone 6-phosphate + NADPH + H+ (R02736, EC 1.1.1.363, 1.1.1.49). Catalysed by glucose-6-phosphate 1-dehydrogenase: zwf (BSUW23_11785). Alternatively: beta-D-Glucose 6-phosphate + NAD+ <=> D-Glucono-1,5-lactone 6-phosphate + NADH + H+ (R10907, EC 1.1.1.363). Catalysed by glucose-6-phosphate 1-dehydrogenase: zwf.
Step 2: D-Glucono-1,5-lactone 6-phosphate <=> 6-Phospho-D-gluconate. D-Glucono-1,5-lactone 6-phosphate + H2O <=> 6-Phospho-D-gluconate (R02035, EC 3.1.1.31). Catalysed by 6-phosphogluconolactonase: ykgB (BSUW23_06665).
Step 3: 6-Phospho-D-gluconate <=> D-Ribulose 5-phosphate. 6-Phospho-D-gluconate + NADP+ <=> D-Ribulose 5-phosphate + CO2 + NADPH + H+ (R01528, EC 1.1.1.44). Catalysed by 6-phosphogluconate dehydrogenase: gndA (BSUW23_11790), yqeC (BSUW23_12775), gntZ (BSUW23_19985). Alternatively: 6-Phospho-D-gluconate + NAD+ <=> D-Ribulose 5-phosphate + CO2 + NADH + H+ (R10221, EC 1.1.1.343). Catalysed by 6-phosphogluconate dehydrogenase: gndA, yqeC, gntZ.
Step 4: D-Ribulose 5-phosphate <=> D-Xylulose 5-phosphate (R01529, EC 5.1.3.1). Catalysed by ribulose-phosphate 3-epimerase: rpe (BSUW23_08125).
Step 5: From the product of step 3: D-Ribulose 5-phosphate <=> D-Ribose 5-phosphate. D-Ribose 5-phosphate <=> D-Ribulose 5-phosphate (R01056, EC 5.3.1.6). Catalysed by ribose 5-phosphate isomerase B: ywlF (BSUW23_18220).
Step 6: D-Ribose 5-phosphate + D-Xylulose 5-phosphate <=> Sedoheptulose 7-phosphate + D-Glyceraldehyde 3-phosphate. Sedoheptulose 7-phosphate + D-Glyceraldehyde 3-phosphate <=> D-Ribose 5-phosphate + D-Xylulose 5-phosphate (R01641, EC 2.2.1.1). Catalysed by transketolase: tkt (BSUW23_09195), BSUW23_12925, BSUW23_12930.
Step 7: Sedoheptulose 7-phosphate + D-Glyceraldehyde 3-phosphate <=> D-Erythrose 4-phosphate + D-Fructose 6-phosphate (R08575, EC 2.2.1.2). Catalysed by transaldolase: ywjH (BSUW23_18330).
Step 8: D-Erythrose 4-phosphate + D-Xylulose 5-phosphate <=> D-Fructose 6-phosphate + D-Glyceraldehyde 3-phosphate. D-Fructose 6-phosphate + D-Glyceraldehyde 3-phosphate <=> D-Erythrose 4-phosphate + D-Xylulose 5-phosphate (R01067, EC 2.2.1.1). Catalysed by transketolase: tkt, BSUW23_12925, BSUW23_12930.
Step 9: D-Fructose 6-phosphate <=> alpha-D-Glucose 6-phosphate. alpha-D-Glucose 6-phosphate <=> D-Fructose 6-phosphate (R13199, EC 5.3.1.9). Catalysed by glucose-6-phosphate isomerase: pgi (BSUW23_15255).
Step 10: alpha-D-Glucose 6-phosphate <=> beta-D-Glucose 6-phosphate (R02739, EC 5.3.1.9). Catalysed by glucose-6-phosphate isomerase: pgi.

[Galacturonate degradation, bacteria, galacturonate => pyruvate + glyceraldehyde-3P (module M00631, complete in this genome)]
Step 1: D-Galacturonate <=> D-Tagaturonate (R01983, EC 5.3.1.12). Catalysed by glucuronate isomerase: uxaC (BSUW23_06265).
Step 2: D-Tagaturonate <=> D-Altronate. D-Altronate + NAD+ <=> D-Tagaturonate + NADH + H+ (R02555, EC 1.1.1.58). Catalysed by tagaturonate reductase: uxaB (BSUW23_06305).
Step 3: D-Altronate <=> 2-Dehydro-3-deoxy-D-gluconate. D-Altronate <=> 2-Dehydro-3-deoxy-D-gluconate + H2O (R01540, EC 4.2.1.7). Catalysed by altronate hydrolase: uxaA (BSUW23_06310).
Step 4: 2-Dehydro-3-deoxy-D-gluconate <=> 2-Dehydro-3-deoxy-6-phospho-D-gluconate. ATP + 2-Dehydro-3-deoxy-D-gluconate <=> ADP + 2-Dehydro-3-deoxy-6-phospho-D-gluconate (R01541, EC 2.7.1.45). Catalysed by 2-dehydro-3-deoxygluconokinase: kdgK (BSUW23_10830).
Step 5: 2-Dehydro-3-deoxy-6-phospho-D-gluconate <=> Pyruvate + D-Glyceraldehyde 3-phosphate. 2-Dehydro-3-deoxy-6-phospho-D-gluconate <=> D-Glyceraldehyde 3-phosphate + Pyruvate (R05605, EC 4.1.2.14). Catalysed by 2-dehydro-3-deoxyphosphogluconate aldolase / (4S)-4-hydroxy-2-oxoglutarate aldolase: kdgA (BSUW23_10825).

[Methylcitrate cycle (module M00982, complete in this genome)]
Step 1: Oxaloacetate + Propanoyl-CoA <=> 2-Methylcitrate. 2-Methylcitrate + CoA <=> Propanoyl-CoA + Oxaloacetate + H2O (R00931, EC 2.3.3.5). Catalysed by 2-methylcitrate synthase: citZ (BSUW23_14165).
Step 2: 2-Methylcitrate <=> 2-Methyl-trans-aconitate. Reaction R11263. No gene is listed for this step.
Step 3: 2-Methyl-trans-aconitate <=> (Z)-But-2-ene-1,2,3-tricarboxylate. Reaction R11264. No gene is listed for this step.
Alternative to steps 2-3: 2-Methylcitrate <=> (Z)-But-2-ene-1,2,3-tricarboxylate. 2-Methylcitrate <=> (Z)-But-2-ene-1,2,3-tricarboxylate + H2O (R04424, EC 4.2.1.79). Catalysed by 2-methylcitrate dehydratase: prpD (BSUW23_11930).
Step 4: (Z)-But-2-ene-1,2,3-tricarboxylate <=> (2S,3R)-3-Hydroxybutane-1,2,3-tricarboxylate. (2S,3R)-3-Hydroxybutane-1,2,3-tricarboxylate <=> (Z)-But-2-ene-1,2,3-tricarboxylate + H2O (R04425, EC 4.2.1.99). Catalysed by aconitate hydratase A / 2-methylisocitrate dehydratase: citB (BSUW23_09250).
Step 5: (2S,3R)-3-Hydroxybutane-1,2,3-tricarboxylate <=> Succinate. (2S,3R)-3-Hydroxybutane-1,2,3-tricarboxylate <=> Pyruvate + Succinate (R00409, EC 4.1.3.30). Catalysed by methylisocitrate lyase: prpB (BSUW23_11925).
Step 6: Succinate <=> Fumarate. Quinone + Succinate <=> Hydroquinone + Fumarate (R02164, EC 1.3.5.1). Catalysed by succinate dehydrogenase flavoprotein subunit: sdhA (BSUW23_13795); succinate dehydrogenase iron-sulfur subunit: sdhB (BSUW23_13790); succinate dehydrogenase cytochrome b subunit: sdhC (BSUW23_13800).
Step 7: Fumarate <=> (S)-Malate. (S)-Malate <=> Fumarate + H2O (R01082, EC 4.2.1.2). Catalysed by fumarate hydratase, class II: BSUW23_12805, fumC (BSUW23_16165).
Step 8: (S)-Malate <=> Oxaloacetate. (S)-Malate + NAD+ <=> Oxaloacetate + NADH + H+ (R00342, EC 1.1.1.37). Catalysed by malate dehydrogenase: mdh (BSUW23_14155).

[Formaldehyde assimilation, ribulose monophosphate pathway (module M00345, complete in this genome)]
Step 1: D-Ribulose 5-phosphate + Formaldehyde <=> D-arabino-Hex-3-ulose 6-phosphate (R05338, EC 4.1.2.43). Catalysed by 3-hexulose-6-phosphate synthase: hxlA (BSUW23_01790).
Step 2: D-arabino-Hex-3-ulose 6-phosphate <=> D-Fructose 6-phosphate (R05339, EC 5.3.1.27). Catalysed by 6-phospho-3-hexuloisomerase: hxlB (BSUW23_01785).
Step 3: D-Fructose 6-phosphate <=> D-Fructose 1,6-bisphosphate. ATP + D-Fructose 6-phosphate <=> ADP + D-Fructose 1,6-bisphosphate (R00756, EC 2.7.1.11). Catalysed by 6-phosphofructokinase 1: pfkA (BSUW23_14190).
Step 4: D-Fructose 1,6-bisphosphate <=> D-Glyceraldehyde 3-phosphate. D-Fructose 1,6-bisphosphate <=> Glycerone phosphate + D-Glyceraldehyde 3-phosphate (R01068, EC 4.1.2.13). Catalysed by fructose-bisphosphate aldolase, class II: fbaA (BSUW23_18335).

[Assimilatory sulfate reduction, sulfate => H2S (module M00176, complete in this genome)]
Step 1: Sulfate <=> Adenylyl sulfate. ATP + Sulfate <=> Diphosphate + Adenylyl sulfate (R00529, EC 2.7.7.4). Catalysed by sulfate adenylyltransferase: yitA (BSUW23_05535), sat (BSUW23_08025).
Step 2: Adenylyl sulfate <=> 3'-Phosphoadenylyl sulfate. ATP + Adenylyl sulfate <=> ADP + 3'-Phosphoadenylyl sulfate (R00509, EC 2.7.1.25). Catalysed by adenylylsulfate kinase: yisZ (BSUW23_05530), cysC (BSUW23_08030).
Step 3: 3'-Phosphoadenylyl sulfate <=> Sulfite. Thioredoxin + 3'-Phosphoadenylyl sulfate <=> Thioredoxin disulfide + Sulfite + Adenosine 3',5'-bisphosphate (R02021, EC 1.8.4.8). Catalysed by phosphoadenosine phosphosulfate reductase: yitB (BSUW23_05540), cysH (BSUW23_08015).
Step 4: Sulfite <=> Hydrogen sulfide. Hydrogen sulfide + 3 NADP+ + 3 H2O <=> Sulfite + 3 NADPH + 3 H+ (R00858, EC 1.8.1.2). Catalysed by sulfite reductase (NADPH) flavoprotein alpha-component: cysJ (BSUW23_16385); sulfite reductase (NADPH) hemoprotein beta-component: yvgQ (BSUW23_16380).

[Assimilatory nitrate reduction, nitrate => ammonia (module M00531, complete in this genome)]
Step 1: Nitrate <=> Nitrite. Nitrite + Acceptor + H2O <=> Nitrate + Reduced acceptor (R00798, EC 1.7.99.-). Catalysed by nitrate reductase / nitrite oxidoreductase, alpha subunit: narG (BSUW23_18420); nitrate reductase / nitrite oxidoreductase, beta subunit: narH (BSUW23_18415); assimilatory nitrate reductase catalytic subunit: nasC (BSUW23_01690); nitrate reductase gamma subunit: narI (BSUW23_18405).
Step 2: Nitrite <=> Ammonia. Ammonia + 3 NAD+ + 2 H2O <=> Nitrite + 3 NADH + 3 H+ (R00787, EC 1.7.1.4). Catalysed by nitrite reductase [NAD(P)H] small subunit: nasE (BSUW23_01680); nitrite reductase [NAD(P)H] large subunit: nasD (BSUW23_01685), nasB (BSUW23_01695). Alternatively: Ammonia + 3 NADP+ + 2 H2O <=> Nitrite + 3 NADPH + 3 H+ (R00789, EC 1.7.1.4). Catalysed by nitrite reductase [NAD(P)H] small subunit: nasE; nitrite reductase [NAD(P)H] large subunit: nasD, nasB.

[Phosphate acetyltransferase-acetate kinase pathway, acetyl-CoA => acetate (module M00579, complete in this genome)]
Step 1: Acetyl-CoA <=> Acetyl phosphate. Acetyl-CoA + Orthophosphate <=> CoA + Acetyl phosphate (R00230, EC 2.3.1.8). Catalysed by phosphate acetyltransferase: eutD (BSUW23_18600).
Step 2: Acetyl phosphate <=> Acetate. ATP + Acetate <=> ADP + Acetyl phosphate (R00315, EC 2.7.2.1). Catalysed by acetate kinase: ackA (BSUW23_14275).

[Reductive pentose phosphate cycle (Calvin cycle) (module M00165, partly present)]
Step 1: CO2 + D-Ribulose 1,5-bisphosphate <=> 3-Phospho-D-glycerate. Reaction R00024. No gene is listed for this step.
Step 2: 3-Phospho-D-glycerate <=> 3-Phospho-D-glyceroyl phosphate. ATP + 3-Phospho-D-glycerate <=> ADP + 3-Phospho-D-glyceroyl phosphate (R01512, EC 2.7.2.3). Catalysed by phosphoglycerate kinase: pgk (BSUW23_16665).
Step 3: 3-Phospho-D-glyceroyl phosphate <=> D-Glyceraldehyde 3-phosphate. D-Glyceraldehyde 3-phosphate + Orthophosphate + NAD+ <=> 3-Phospho-D-glyceroyl phosphate + NADH + H+ (R01061, EC 1.2.1.12, 1.2.1.59). Catalysed by glyceraldehyde 3-phosphate dehydrogenase (phosphorylating): gapA (BSUW23_16670); glyceraldehyde-3-phosphate dehydrogenase (NAD(P)+) (phosphorylating): gapB (BSUW23_14105). Alternatively: D-Glyceraldehyde 3-phosphate + Orthophosphate + NADP+ <=> 3-Phospho-D-glyceroyl phosphate + NADPH + H+ (R01063, EC 1.2.1.59). Catalysed by glyceraldehyde-3-phosphate dehydrogenase (NAD(P)+) (phosphorylating): gapB.
Step 4: D-Glyceraldehyde 3-phosphate <=> Glycerone phosphate (R01015, EC 5.3.1.1). Catalysed by triosephosphate isomerase (TIM): tpiA (BSUW23_16660).
Step 5: D-Glyceraldehyde 3-phosphate + Glycerone phosphate <=> D-Fructose 1,6-bisphosphate. Reaction R01068 (fbaA), as in step 4 of module M00345.
Step 6: D-Fructose 1,6-bisphosphate <=> D-Fructose 6-phosphate. D-Fructose 1,6-bisphosphate + H2O <=> D-Fructose 6-phosphate + Orthophosphate (R00762, EC 3.1.3.11). Catalysed by fructose-1,6-bisphosphatase II: ywjI (BSUW23_18315); fructose-1,6-bisphosphatase III: fbp (BSUW23_20025).
Step 7: D-Fructose 6-phosphate + D-Glyceraldehyde 3-phosphate <=> D-Erythrose 4-phosphate + D-Xylulose 5-phosphate. Reaction R01067 (tkt, BSUW23_12925, BSUW23_12930), as in step 8 of module M00004.
Step 8: D-Erythrose 4-phosphate + Glycerone phosphate <=> Sedoheptulose 1,7-bisphosphate. Sedoheptulose 1,7-bisphosphate <=> Glycerone phosphate + D-Erythrose 4-phosphate (R01829, EC 4.1.2.13). Catalysed by fructose-bisphosphate aldolase, class II: fbaA.
Step 9: From the product of step 7: D-Erythrose 4-phosphate + D-Fructose 6-phosphate <=> Sedoheptulose 7-phosphate + D-Glyceraldehyde 3-phosphate. Reaction R08575 (ywjH), as in step 7 of module M00004.
Step 10: From the product of step 8: Sedoheptulose 1,7-bisphosphate <=> Sedoheptulose 7-phosphate. Reaction R01845. No gene is listed for this step.
Step 11: Sedoheptulose 7-phosphate + D-Glyceraldehyde 3-phosphate <=> D-Ribose 5-phosphate + D-Xylulose 5-phosphate. Reaction R01641 (tkt, BSUW23_12925, BSUW23_12930), as in step 6 of module M00004.
Step 12: D-Ribose 5-phosphate <=> D-Ribulose 5-phosphate. Reaction R01056 (ywlF), as in step 5 of module M00004.
Step 13: From the product of step 11: D-Xylulose 5-phosphate <=> D-Ribulose 5-phosphate. Reaction R01529 (rpe), as in step 4 of module M00004.
Step 14: D-Ribulose 5-phosphate <=> D-Ribulose 1,5-bisphosphate. Reaction R01523. No gene is listed for this step.

[Reductive citrate cycle (Arnon-Buchanan cycle) (module M00173, partly present)]
Step 1: Acetyl-CoA <=> Pyruvate. Reaction R01196 or R10866. No gene is listed for this step.
Step 2: Pyruvate <=> Phosphoenolpyruvate. Reaction R00199 or R00206. No gene is listed for this step.
Step 3: Phosphoenolpyruvate <=> Oxaloacetate. Reaction R00345. No gene is listed for this step.
Alternative to steps 2-3: Pyruvate <=> Oxaloacetate. ATP + Pyruvate + HCO3- <=> ADP + Orthophosphate + Oxaloacetate (R00344, EC 6.4.1.1). Catalysed by pyruvate carboxylase: pycA (BSUW23_07650).
Step 4: Oxaloacetate <=> (S)-Malate. Reaction R00342 (mdh), as in step 8 of module M00982.
Step 5: (S)-Malate <=> Fumarate. Reaction R01082 (BSUW23_12805, fumC), as in step 7 of module M00982.
Step 6: Fumarate <=> Succinate. Reaction R02164 (sdhA, sdhB, sdhC), as in step 6 of module M00982.
Step 7: Succinate <=> Succinyl-CoA. ATP + Succinate + CoA <=> ADP + Orthophosphate + Succinyl-CoA (R00405, EC 6.2.1.5). Catalysed by succinyl-CoA synthetase alpha subunit: sucD (BSUW23_08290); succinyl-CoA synthetase beta subunit: sucC (BSUW23_08285).
Step 8: Succinyl-CoA <=> 2-Oxoglutarate. Reaction R01197. No gene is listed for this step.
Step 9: 2-Oxoglutarate <=> Isocitrate. Isocitrate + NADP+ <=> 2-Oxoglutarate + CO2 + NADPH + H+ (R00267, EC 1.1.1.42). Catalysed by isocitrate dehydrogenase: icd (BSUW23_14160).
Step 10: Isocitrate <=> cis-Aconitate. Isocitrate <=> cis-Aconitate + H2O (R01900, EC 4.2.1.3). Catalysed by aconitate hydratase: citB.
Step 11: cis-Aconitate <=> Citrate. Citrate <=> cis-Aconitate + H2O (R01325, EC 4.2.1.3). Catalysed by aconitate hydratase: citB.
Step 12: Citrate <=> (3S)-Citryl-CoA. Reaction R01322. No gene is listed for this step.
Step 13: (3S)-Citryl-CoA <=> Oxaloacetate + Acetyl-CoA. Reaction R00354. No gene is listed for this step.

[Coenzyme M biosynthesis (module M00358, partly present)]
Step 1: Phosphoenolpyruvate <=> (2R)-O-Phospho-3-sulfolactate. (2R)-O-Phospho-3-sulfolactate <=> Sulfite + Phosphoenolpyruvate (R07476, EC 4.4.1.19). Catalysed by phosphosulfolactate synthase: yitD (BSUW23_05550).
Step 2: (2R)-O-Phospho-3-sulfolactate <=> (2R)-3-Sulfolactate. (2R)-O-Phospho-3-sulfolactate + H2O <=> (2R)-3-Sulfolactate + Orthophosphate (R05789, EC 3.1.3.71). Catalysed by 2-phosphosulfolactate phosphatase: yitC (BSUW23_05545).
Step 3: (2R)-3-Sulfolactate <=> 3-Sulfopyruvate. (2R)-3-Sulfolactate + NAD+ <=> 3-Sulfopyruvate + NADH + H+ (R07136, EC 1.1.1.37). Catalysed by malate dehydrogenase: mdh.
Step 4: 3-Sulfopyruvate <=> Sulfoacetaldehyde. 3-Sulfopyruvate <=> Sulfoacetaldehyde + CO2 (R05774, EC 4.1.1.79). Catalysed by sulfopyruvate decarboxylase subunit alpha: rhiE (BSUW23_00985); sulfopyruvate decarboxylase subunit beta: rhiF (BSUW23_00990).
Step 5: Sulfoacetaldehyde <=> Coenzyme M. Reaction R09153. No gene is listed for this step.

[Further reactions]
Acetyl-CoA <=> Malonyl-CoA. ATP + Acetyl-CoA + HCO3- <=> ADP + Orthophosphate + Malonyl-CoA (R00742, EC 6.4.1.2). Catalysed by acetyl-CoA carboxylase, biotin carboxylase subunit: yngH (BSUW23_09405), accC (BSUW23_12050); acetyl-CoA carboxylase carboxyl transferase subunit alpha: accA (BSUW23_14195); acetyl-CoA carboxylase carboxyl transferase subunit beta: accD (BSUW23_14200); acetyl-CoA carboxylase biotin carboxyl carrier protein: yngHB (BSUW23_09400), accB (BSUW23_12055).
Propenoyl-CoA <=> Propanoyl-CoA. Propanoyl-CoA + NADP+ <=> Propenoyl-CoA + NADPH + H+ (R00919, EC 1.3.1.-). Catalysed by acrylyl-CoA reductase (NADPH): yhfP (BSUW23_05225).
Propanoyl-CoA <=> (S)-Methylmalonyl-CoA. ATP + Propanoyl-CoA + HCO3- <=> ADP + Orthophosphate + (S)-Methylmalonyl-CoA (R01859, EC 6.4.1.3). Catalysed by propionyl-CoA carboxylase beta subunit: yqjD (BSUW23_11820).
(S)-Methylmalonyl-CoA <=> (R)-Methylmalonyl-CoA. (R)-Methylmalonyl-CoA <=> (S)-Methylmalonyl-CoA (R02765, EC 5.1.99.1). Catalysed by methylmalonyl-CoA/ethylmalonyl-CoA epimerase: yqjC (BSUW23_11825).
Crotonoyl-CoA <=> (S)-3-Hydroxybutanoyl-CoA. (S)-3-Hydroxybutanoyl-CoA <=> Crotonoyl-CoA + H2O (R03026, EC 4.2.1.17). Catalysed by enoyl-CoA hydratase: fadB (BSUW23_13845).
(S)-3-Hydroxybutanoyl-CoA <=> Acetoacetyl-CoA. (S)-3-Hydroxybutanoyl-CoA + NAD+ <=> Acetoacetyl-CoA + NADH + H+ (R01975, EC 1.1.1.35). Catalysed by 3-hydroxyacyl-CoA dehydrogenase: fadN (BSUW23_16060).
Acetoacetyl-CoA <=> Acetyl-CoA. 2 Acetyl-CoA <=> CoA + Acetoacetyl-CoA (R00238, EC 2.3.1.16, 2.3.1.9). Catalysed by acetyl-CoA C-acetyltransferase: yhfS (BSUW23_05240), mmgA (BSUW23_11950); acetyl-CoA acyltransferase: yusK (BSUW23_16055).
Catechol <=> 2-Hydroxymuconate semialdehyde. Catechol + Oxygen <=> 2-Hydroxymuconate semialdehyde (R00816, EC 1.13.11.2). Catalysed by catechol 2,3-dioxygenase: catE (BSUW23_04175).
2-Hydroxymuconate <=> gamma-Oxalocrotonate (R03966, EC 5.3.2.6). Catalysed by 4-oxalocrotonate tautomerase: ywhB (BSUW23_18545).
4-Hydroxy-2-oxopentanoate <=> Pyruvate + Acetaldehyde. Acetaldehyde + Pyruvate <=> 4-Hydroxy-2-oxopentanoate (R00750, EC 4.1.3.39). Catalysed by 4-hydroxy 2-oxovalerate aldolase: rhiG (BSUW23_00995).
4-Methylcatechol <=> 2-Hydroxy-5-methyl-cis,cis-muconic semialdehyde. 4-Methylcatechol + Oxygen <=> 2-Hydroxy-5-methyl-cis,cis-muconic semialdehyde (R05295, EC 1.13.11.2). Catalysed by catechol 2,3-dioxygenase: catE.
2-Hydroxy-5-methyl-cis,cis-muconate <=> 2-Oxo-5-methyl-cis-muconate (R05389, EC 5.3.2.6). Catalysed by 4-oxalocrotonate tautomerase: ywhB.
(2S)-Ethylmalonyl-CoA <=> (2R)-Ethylmalonyl-CoA (R09979, EC 5.1.99.1). Catalysed by methylmalonyl-CoA/ethylmalonyl-CoA epimerase: yqjC.
Oxaloacetate + Acetyl-CoA <=> Citrate. Citrate + CoA <=> Acetyl-CoA + H2O + Oxaloacetate (R00351, EC 2.3.3.1, 2.3.3.5). Catalysed by citrate synthase: citA (BSUW23_04765), mmgD (BSUW23_11935), citZ.
Isocitrate <=> Oxalosuccinate. Isocitrate + NADP+ <=> Oxalosuccinate + NADPH + H+ (R01899, EC 1.1.1.42). Catalysed by isocitrate dehydrogenase: icd.
Oxalosuccinate <=> 2-Oxoglutarate. Oxalosuccinate <=> 2-Oxoglutarate + CO2 (R00268, EC 1.1.1.42). Catalysed by isocitrate dehydrogenase: icd.
2-Oxoglutarate <=> L-Glutamate. L-Glutamate + NADP+ + H2O <=> 2-Oxoglutarate + Ammonia + NADPH + H+ (R00248, EC 1.4.1.13). Catalysed by glutamate synthase (NADPH) large chain: gltA (BSUW23_09820); glutamate synthase (NADPH) small chain: gltD (BSUW23_09815).
5-Aminopentanoate <=> 5-Oxopentanoate. 5-Aminopentanoate + 2-Oxoglutarate <=> 5-Oxopentanoate + L-Glutamate (R02274, EC 2.6.1.48). Catalysed by 4-aminobutyrate aminotransferase / (S)-3-amino-2-methylpropionate transaminase / 5-aminovalerate transaminase: gabT (BSUW23_02015).
5-Oxopentanoate <=> Glutarate. 5-Oxopentanoate + NAD+ + H2O <=> Glutarate + NADH + H+ (R02401, EC 1.2.1.20). Catalysed by succinate-semialdehyde dehydrogenase / glutarate-semialdehyde dehydrogenase: gabD (BSUW23_02020).
L-Lysine <=> D-Lysine (R00460, EC 5.1.1.10). Catalysed by amino-acid racemase: racX (BSUW23_16920).
Glycine <=> L-Serine. 5,10-Methylenetetrahydrofolate + Glycine + H2O <=> Tetrahydrofolate + L-Serine (R00945, EC 2.1.2.1). Catalysed by glycine hydroxymethyltransferase: glyA (BSUW23_18210).
Hydroxypyruvate <=> D-Glycerate. D-Glycerate + NAD+ <=> Hydroxypyruvate + NADH + H+ (R01388, EC 1.1.1.81). Catalysed by glyoxylate/hydroxypyruvate/2-ketogluconate reductase: yvcT (BSUW23_16990).
D-Glycerate <=> 2-Phospho-D-glycerate. D-Glycerate + ATP <=> 2-Phospho-D-glycerate + ADP (R08572, EC 2.7.1.165). Catalysed by glycerate 2-kinase: glxK (BSUW23_19965).
2-Phospho-D-glycerate <=> Phosphoenolpyruvate. 2-Phospho-D-glycerate <=> Phosphoenolpyruvate + H2O (R00658, EC 4.2.1.11). Catalysed by enolase 1/2/3: eno (BSUW23_16650).
(3S)-3-Hydroxyadipyl-CoA <=> 3-Oxoadipyl-CoA. (3S)-3-Hydroxyadipyl-CoA + NAD+ <=> 3-Oxoadipyl-CoA + NADH + H+ (R06941, EC 1.1.1.157). Catalysed by 3-hydroxybutyryl-CoA dehydrogenase: mmgB (BSUW23_11945).
3-Oxoadipyl-CoA <=> Succinyl-CoA. Succinyl-CoA + Acetyl-CoA <=> CoA + 3-Oxoadipyl-CoA (R00829, EC 2.3.1.16). Catalysed by acetyl-CoA acyltransferase: yusK.
Acetate <=> Acetyl-CoA. ATP + Acetate + CoA <=> AMP + Diphosphate + Acetyl-CoA (R00235, EC 6.2.1.1). Catalysed by acetyl-CoA synthetase: ytjI (BSUW23_14320), acsA (BSUW23_14385).
10-Formyltetrahydrofolate <=> 5,10-Methenyltetrahydrofolate. 5,10-Methenyltetrahydrofolate + H2O <=> 10-Formyltetrahydrofolate + H+ (R01655, EC 3.5.4.9). Catalysed by methylenetetrahydrofolate dehydrogenase (NADP+) / methenyltetrahydrofolate cyclohydrolase: folD (BSUW23_12035).
5,10-Methenyltetrahydrofolate <=> 5,10-Methylenetetrahydrofolate. 5,10-Methylenetetrahydrofolate + NADP+ <=> 5,10-Methenyltetrahydrofolate + NADPH (R01220, EC 1.5.1.5). Catalysed by methylenetetrahydrofolate dehydrogenase (NADP+) / methenyltetrahydrofolate cyclohydrolase: folD.
5,10-Methylenetetrahydrofolate <=> 5-Methyltetrahydrofolate. 5-Methyltetrahydrofolate + NAD+ <=> 5,10-Methylenetetrahydrofolate + NADH + H+ (R07168, EC 1.5.1.54). Catalysed by methionine synthase / methylenetetrahydrofolate reductase (NADH): yitJ (BSUW23_05580).
L-Aspartate <=> 4-Phospho-L-aspartate. ATP + L-Aspartate <=> ADP + 4-Phospho-L-aspartate (R00480, EC 2.7.2.4). Catalysed by aspartate kinase: yclM (BSUW23_01960), dapG (BSUW23_08630), lysC (BSUW23_13815).
4-Phospho-L-aspartate <=> L-Aspartate 4-semialdehyde. L-Aspartate 4-semialdehyde + Orthophosphate + NADP+ <=> 4-Phospho-L-aspartate + NADPH + H+ (R02291, EC 1.2.1.11). Catalysed by aspartate-semialdehyde dehydrogenase: asd (BSUW23_08625).
L-Ribulose 5-phosphate <=> D-Xylulose 5-phosphate (R05850, EC 5.1.3.4). Catalysed by L-ribulose-5-phosphate 4-epimerase: araD (BSUW23_13985).
3-Oxopropanoate <=> Acetyl-CoA. 3-Oxopropanoate + CoA + NAD+ <=> Acetyl-CoA + CO2 + NADH + H+ (R00705, EC 1.2.1.18, 1.2.1.27). Catalysed by malonate-semialdehyde dehydrogenase (acetylating) / methylmalonate-semialdehyde dehydrogenase: mmsA (BSUW23_19840).
3-Oxopropanoate <=> Acetyl-CoA. 3-Oxopropanoate + CoA + NADP+ <=> Acetyl-CoA + CO2 + NADPH + H+ (R00706, EC 1.2.1.18). Catalysed by malonate-semialdehyde dehydrogenase (acetylating) / methylmalonate-semialdehyde dehydrogenase: mmsA.
Oxaloacetate <=> Phosphoenolpyruvate. ATP + Oxaloacetate <=> ADP + Phosphoenolpyruvate + CO2 (R00341, EC 4.1.1.49). Catalysed by phosphoenolpyruvate carboxykinase (ATP): pckA (BSUW23_14820).
Nitrate <=> Nitrite. Nitrate + Hydroquinone <=> Nitrite + Quinone + H2O (R09497, EC 1.7.5.1). Catalysed by nitrate reductase / nitrite oxidoreductase, alpha subunit: narG; nitrate reductase / nitrite oxidoreductase, beta subunit: narH; nitrate reductase gamma subunit: narI.
Acetaldehyde <=> Acetate. Acetaldehyde + NAD+ + H2O <=> Acetate + NADH + H+ (R00710, EC 1.2.1.3). Catalysed by aldehyde dehydrogenase (NAD+): dhaS (BSUW23_10320), ywdH (BSUW23_18755), aldY (BSUW23_19270), aldX (BSUW23_19900).
Glycolate <=> Glyoxylate. Glycolate + NADP+ <=> Glyoxylate + NADPH + H+ (R00465, EC 1.1.1.79). Catalysed by glyoxylate/hydroxypyruvate/2-ketogluconate reductase: yvcT.
Glycolate <=> Glyoxylate. Glycolate + Oxygen <=> Glyoxylate + Hydrogen peroxide (R00475, EC 1.1.3.15). Catalysed by glycolate dehydrogenase FAD-linked subunit: glcD (BSUW23_13920); glycolate dehydrogenase iron-sulfur subunit: glcF (BSUW23_13925).
Glycolate <=> Glyoxylate. Glycolate + Acceptor <=> Glyoxylate + Reduced acceptor (R00476, EC 1.1.99.14). Catalysed by glycolate dehydrogenase FAD-linked subunit: glcD; glycolate dehydrogenase iron-sulfur subunit: glcF.
Pyruvate <=> Phosphoenolpyruvate. ATP + Pyruvate <=> ADP + Phosphoenolpyruvate (R00200, EC 2.7.1.40). Catalysed by pyruvate kinase: pyk (BSUW23_14185).
Phosphoenolpyruvate <=> 3-Phosphonopyruvate (R00661, EC 5.4.2.9). Catalysed by phosphoenolpyruvate phosphomutase: rhiH (BSUW23_01000).
Pyruvate <=> Acetyl-CoA. Pyruvate + CoA + NAD+ <=> Acetyl-CoA + CO2 + NADH + H+ (R00209, EC 1.2.1.104). Catalysed by pyruvate dehydrogenase E1 component subunit alpha: pdhA (BSUW23_07500); pyruvate dehydrogenase E1 component subunit beta: pdhB (BSUW23_07505); dihydrolipoyl dehydrogenase: acoL (BSUW23_04105), pdhD (BSUW23_07515), lpdV (BSUW23_11895); pyruvate dehydrogenase E2 component (dihydrolipoyllysine-residue acetyltransferase): acoC (BSUW23_04100), pdhC (BSUW23_07510).
Succinate semialdehyde <=> Succinate. Succinate semialdehyde + NAD+ + H2O <=> Succinate + NADH + H+ (R00713, EC 1.2.1.16). Catalysed by succinate-semialdehyde dehydrogenase / glutarate-semialdehyde dehydrogenase: gabD.
Succinate semialdehyde <=> Succinate. Succinate semialdehyde + NADP+ + H2O <=> Succinate + NADPH + H+ (R00714, EC 1.2.1.16, 1.2.1.79). Catalysed by succinate-semialdehyde dehydrogenase / glutarate-semialdehyde dehydrogenase: gabD.
(S)-3-Hydroxybutanoyl-CoA <=> Acetoacetyl-CoA. (S)-3-Hydroxybutanoyl-CoA + NADP+ <=> Acetoacetyl-CoA + NADPH + H+ (R01976, EC 1.1.1.157). Catalysed by 3-hydroxybutyryl-CoA dehydrogenase: mmgB.
L-Glutamate <=> L-Glutamine. 2 L-Glutamate + NADP+ <=> L-Glutamine + 2-Oxoglutarate + NADPH + H+ (R00114, EC 1.4.1.13). Catalysed by glutamate synthase (NADPH) large chain: gltA; glutamate synthase (NADPH) small chain: gltD.
